One subsystem of L_lactis_310 (DriesClose/Validation-PaRMMoSaHN), a genome-scale metabolic model of an organism or community that the file does not name: 21 reactions and 6 genes.

- Pyruvate + CoA -> Acetyl-CoA + Formate in the cytosol. Acetyl-CoA:formate C-acetyltransferase (EC 2.3.1.54), encoded by MAHDIM_03740.
- NAD + CoA + Acetaldehyde <-> H+ + NADH + Acetyl-CoA in the cytosol. acetaldehyde:NAD+ oxidoreductase (CoA-acetylating) (EC 1.2.1.10), encoded by MAHDIM_12250.
- NAD + Ethanol <-> H+ + NADH + Acetaldehyde in the cytosol. Ethanol:NAD+ oxidoreductase (EC 1.1.1.1), encoded by MAHDIM_12250.
- NAD + Glycerol <-> H+ + NADH + D-Glyceraldehyde in the cytosol. Glycerol:NAD+ oxidoreductase (EC 1.1.1.1), encoded by MAHDIM_01965 or MAHDIM_02315 or MAHDIM_10890 or MAHDIM_12250.
- NAD + CoA + Butanal <-> H+ + NADH + Butyryl-CoA in the cytosol. butanal:NAD+ oxidoreductase (CoA-acylating) (EC 1.2.1.10), encoded by MAHDIM_12250.
- NAD + Retinol <-> H+ + NADH + Retinal in the cytosol. Retinol:NAD+ oxidoreductase (EC 1.1.1.1), encoded by MAHDIM_00735 or MAHDIM_12250.
- H+ + NADH + Propanal <-> NAD + Optal in the cytosol. Propane-1,3-diol:NAD+ 1-oxidoreductase (EC 1.1.1.1), encoded by MAHDIM_12250.
- NAD + 2-phenylethanol <-> H+ + NADH + alpha-Tolualdehyde in the cytosol. Phenylethylalcohol:NAD+ oxidoreductase (EC 1.1.1.1), encoded by MAHDIM_12250.
- NAD + Tyrosol <-> H+ + NADH + 4-Hydroxyphenylacetaldehyde in the cytosol. 4-Hydroxyphenylethanol:NAD+ oxidoreductase (EC 1.1.1.1), encoded by MAHDIM_12250.
- NAD + 5beta-Cholestane-3alpha,7alpha,26-triol <-> H+ + NADH + 3alpha,7alpha-Dihydroxy-5beta-cholestan-26-al in the cytosol. rxn03282 (EC 1.1.1.1), encoded by MAHDIM_12250.
- NAD + 3,4-Dihydroxyphenylethyleneglycol <-> H+ + NADH + 3,4-Dihydroxymandelaldehyde in the cytosol. 3,4-Dihydroxyphenylethyleneglycol:NAD+ oxidoreductase (EC 1.1.1.1), encoded by MAHDIM_12250.
- NAD + Isoamyl alcohol <-> H+ + NADH + 3-Methylbutanal in the cytosol. 3-Methylbutanol:NAD(P) oxidoreductase (EC 1.1.1.1), encoded by MAHDIM_12250.
- NAD + 1-Naphthalenemethanol <-> H+ + NADH + 1-Naphthaldehyde in the cytosol. 1-hydroxymethylnaphthalene:NAD+ oxidoreductase (EC 1.1.1.1), encoded by MAHDIM_12250.
- NAD + (2-Naphthyl)methanol <-> H+ + NADH + 2-Naphthaldehyde in the cytosol. (2-naphthyl)methanol:NAD+ oxidoreductase (EC 1.1.1.1), encoded by MAHDIM_12250.
- CoA + 2-Oxobutyrate -> Formate + Propionyl-CoA in the cytosol. propanoyl-CoA:formate C-propanoyltransferase (EC 2.3.1.54), encoded by MAHDIM_03740.
- H+ + NADH + Chloral hydrate -> H2O + NAD + Trichloroethanol in the cytosol. Trichloroethanol:NAD+ oxidoreductase (EC 1.1.1.1), encoded by MAHDIM_12250.
- H+ + NADH + Aldophosphamide <-> NAD + Alcophosphamide in the cytosol. alcophosphamide:NAD+ oxidoreductase (EC 1.1.1.1), encoded by MAHDIM_12250.
- NAD + 2-Phenyl-1,3-propanediol monocarbamate <-> H+ + NADH + 3-Carbamoyl-2-phenylpropionaldehyde in the cytosol. 2-phenyl-1,3-propanediol monocarbamate:NAD+ oxidoreductase (EC 1.1.1.1), encoded by MAHDIM_12250.
- NAD + 4-Hydroxy-5-phenyltetrahydro-1,3-oxazin-2-one <-> H+ + NADH + 5-Phenyl-1,3-oxazinane-2,4-dione in the cytosol. 4-hydroxy-5-phenyltetrahydro-1,3-oxazin-2-one:NAD+ oxidoreductase (EC 1.1.1.1), encoded by MAHDIM_12250.
- NAD + trans-3-Chloro-2-propene-1-ol <-> H+ + NADH + 3-Chloroallyl aldehyde in the cytosol. trans-3-Chloro-2-propene-1-ol:NAD+ oxidoreductase (EC 1.1.1.1), encoded by MAHDIM_12250.
- NAD + cis-3-Chloro-2-propene-1-ol <-> H+ + NADH + cis-3-Chloroallyl aldehyde in the cytosol. cis-3-Chloro-2-propene-1-ol:NAD+ oxidoreductase (EC 1.1.1.1), encoded by MAHDIM_12250.

Genes: MAHDIM_03740, MAHDIM_12250, MAHDIM_01965, MAHDIM_02315, MAHDIM_10890, MAHDIM_00735

Subsystem: pyruvate fermentation to ethanol I